# Thiamine metabolism - Wolbachia endosymbiont of Drosophila melanogaster
KEGG pathway wol00730
Organism: Wolbachia endosymbiont of Drosophila melanogaster (Prokaryotes > Bacteria > Alphaproteobacteria > Wolbachia)
Projected from a reference pathway through KEGG orthologs, so not all of it need apply to this organism.
Class: Metabolism > Metabolism of cofactors and vitamins

[Reactions]
- Thiamine => Thiamin diphosphate. ATP + Thiamine <=> AMP + Thiamin diphosphate (R00619, EC 2.7.6.2). Catalysed by thiamine pyrophosphokinase: WD_0480.
- Thiamin diphosphate => Thiamin triphosphate. Thiamin diphosphate + ADP <=> Thiamin triphosphate + AMP (R11319, EC 2.7.4.3). Catalysed by adenylate kinase: adk (WD_0661).
- Thiamine => 4-Amino-5-hydroxymethyl-2-methylpyrimidine + 5-(2-Hydroxyethyl)-4-methylthiazole. Thiamine + H2O <=> 4-Amino-5-hydroxymethyl-2-methylpyrimidine + 5-(2-Hydroxyethyl)-4-methylthiazole + H+ (R02133, EC 3.5.99.2). Catalysed by thiaminase (transcriptional activator TenA): WD_0139.
- 4-Amino-5-aminomethyl-2-methylpyrimidine => 4-Amino-5-hydroxymethyl-2-methylpyrimidine. 4-Amino-5-aminomethyl-2-methylpyrimidine + H2O <=> 4-Amino-5-hydroxymethyl-2-methylpyrimidine + Ammonia (R09993, EC 3.5.99.2). Catalysed by thiaminase (transcriptional activator TenA): WD_0139.
- [Enzyme]-cysteine + L-Cysteine => [Enzyme]-S-sulfanylcysteine. [Enzyme]-cysteine + L-Cysteine <=> [Enzyme]-S-sulfanylcysteine + L-Alanine (R07460, EC 2.8.1.7). Catalysed by cysteine desulfurase: iscS (WD_0997), WD_0705.
